A KEGG organism pathway
Organism: Rufibacter sp. DG15C (Prokaryotes > Bacteria > Bacteroidota > Rufibacter)
Genes are placed on KEGG's reference pathway by orthology. The organism may not use every step.

## Reaction sequence 1
Step 1: Oxaloacetate + Acetyl-CoA => Citrate. Citrate + CoA <=> Acetyl-CoA + H2O + Oxaloacetate (R00351, EC 2.3.3.1). Catalysed by citrate synthase: gltA (TH61_15585).
Step 2: Citrate => Isocitrate. Citrate <=> cis-Aconitate + H2O (R01325, EC 4.2.1.3). Catalysed by aconitate hydratase: TH61_17660. Then: Isocitrate <=> cis-Aconitate + H2O (R01900, EC 4.2.1.3). Catalysed by aconitate hydratase: TH61_17660. Alternatively: Citrate <=> Isocitrate (R01324, EC 4.2.1.3). Catalysed by aconitate hydratase: TH61_17660.
Step 3: Isocitrate => 2-Oxoglutarate. Isocitrate + NADP+ <=> Oxalosuccinate + NADPH + H+ (R01899, EC 1.1.1.42). Catalysed by isocitrate dehydrogenase: TH61_03570. Then: Oxalosuccinate <=> 2-Oxoglutarate + CO2 (R00268, EC 1.1.1.42). Catalysed by isocitrate dehydrogenase: TH61_03570. Alternatively: Isocitrate + NADP+ <=> 2-Oxoglutarate + CO2 + NADPH + H+ (R00267, EC 1.1.1.42). Catalysed by isocitrate dehydrogenase: TH61_03570. Alternatively: Isocitrate + NAD+ <=> 2-Oxoglutarate + CO2 + NADH + H+ (R00709, EC 1.1.1.41). Catalysed by isocitrate dehydrogenase (NAD+): TH61_07095.

## Reaction sequence 2 (genes listed for only part of it)
Step 1: L-Glutamate => N-Acetyl-L-glutamate. Reaction R00259. No gene is listed for this step.
Step 2: N-Acetyl-L-glutamate => N-Acetyl-L-glutamate 5-phosphate. ATP + N-Acetyl-L-glutamate <=> ADP + N-Acetyl-L-glutamate 5-phosphate (R02649, EC 2.7.2.8). Catalysed by acetylglutamate kinase: TH61_10745.
Step 3: N-Acetyl-L-glutamate 5-phosphate => N-Acetyl-L-glutamate 5-semialdehyde. N-Acetyl-L-glutamate 5-semialdehyde + Orthophosphate + NADP+ <=> N-Acetyl-L-glutamate 5-phosphate + NADPH + H+ (R03443, EC 1.2.1.38). Catalysed by N-acetyl-gamma-glutamyl-phosphate reductase: TH61_10760.
Step 4: N-Acetyl-L-glutamate 5-semialdehyde => N-Acetylornithine. N-Acetylornithine + 2-Oxoglutarate <=> N-Acetyl-L-glutamate 5-semialdehyde + L-Glutamate (R02283, EC 2.6.1.11). Catalysed by acetylornithine/N-succinyldiaminopimelate aminotransferase: TH61_10755.
Step 5: N-Acetylornithine => L-Ornithine. N-Acetylornithine + H2O <=> Acetate + L-Ornithine (R00669, EC 3.5.1.16). Catalysed by acetylornithine deacetylase: TH61_10740.

## Further reactions
- 3-Methyl-2-oxobutanoic acid <=> L-Valine. L-Valine + 2-Oxoglutarate <=> 3-Methyl-2-oxobutanoic acid + L-Glutamate (R01214, EC 2.6.1.42). Catalysed by branched-chain amino acid aminotransferase: TH61_01930, TH61_12575.
- (S)-3-Methyl-2-oxopentanoic acid <=> L-Isoleucine. L-Isoleucine + 2-Oxoglutarate <=> (S)-3-Methyl-2-oxopentanoic acid + L-Glutamate (R02199, EC 2.6.1.42). Catalysed by branched-chain amino acid aminotransferase: TH61_01930, TH61_12575.
- L-Aspartate => 4-Phospho-L-aspartate. ATP + L-Aspartate <=> ADP + 4-Phospho-L-aspartate (R00480, EC 2.7.2.4). Catalysed by aspartate kinase: TH61_02235, TH61_16690.
- 4-Phospho-L-aspartate => L-Aspartate 4-semialdehyde. L-Aspartate 4-semialdehyde + Orthophosphate + NADP+ <=> 4-Phospho-L-aspartate + NADPH + H+ (R02291, EC 1.2.1.11). Catalysed by aspartate-semialdehyde dehydrogenase: TH61_09135.
- Links 2-Oxoglutarate + L-Phenylalanine and L-Glutamate + Phenylpyruvate. L-Phenylalanine + 2-Oxoglutarate <=> Phenylpyruvate + L-Glutamate (R00694, EC 2.6.1.1). Catalysed by aspartate aminotransferase: TH61_11810, TH61_14090.
- Links 2-Oxoglutarate + L-Tyrosine and L-Glutamate + 3-(4-Hydroxyphenyl)pyruvate. L-Tyrosine + 2-Oxoglutarate <=> 3-(4-Hydroxyphenyl)pyruvate + L-Glutamate (R00734, EC 2.6.1.1). Catalysed by aspartate aminotransferase: TH61_11810, TH61_14090.
- 2-Oxoglutarate => Succinyl-CoA. 2-Oxoglutarate + CoA + NAD+ <=> Succinyl-CoA + CO2 + NADH + H+ (R08549, EC 1.2.1.105). Catalysed by 2-oxoglutarate dehydrogenase E1 component: TH61_04520; dihydrolipoyl dehydrogenase: TH61_04510, TH61_05465, TH61_11930; 2-oxoglutarate dehydrogenase E2 component (dihydrolipoamide succinyltransferase): TH61_04515, TH61_10460.
- 2-Oxoadipate => Glutaryl-CoA. 2-Oxoadipate + CoA + NAD+ <=> Glutaryl-CoA + CO2 + NADH + H+ (R01933, EC 1.2.1.-). Catalysed by dihydrolipoyl dehydrogenase: TH61_04510, TH61_05465, TH61_11930; 2-oxoglutarate dehydrogenase E2 component (dihydrolipoamide succinyltransferase): TH61_04515, TH61_10460.
- Pyruvate => Acetyl-CoA. Pyruvate + CoA + NAD+ <=> Acetyl-CoA + CO2 + NADH + H+ (R00209, EC 1.2.1.104). Catalysed by pyruvate dehydrogenase E1 component subunit alpha: TH61_06565; pyruvate dehydrogenase E1 component subunit beta: TH61_13725; dihydrolipoyl dehydrogenase: TH61_04510, TH61_05465, TH61_11930; pyruvate dehydrogenase E2 component (dihydrolipoyllysine-residue acetyltransferase): TH61_13380.
- 3-Methyl-2-oxobutanoic acid => 2-Methylpropanoyl-CoA. 3-Methyl-2-oxobutanoic acid + CoA + NAD+ <=> 2-Methylpropanoyl-CoA + CO2 + NADH + H+ (R01210, EC 1.2.1.25). Catalysed by dihydrolipoyl dehydrogenase: TH61_04510, TH61_05465, TH61_11930; 2-oxoisovalerate dehydrogenase E1 component: TH61_04670, TH61_15030.
- 2-Oxobutanoate <=> (S)-2-Aminobutanoate. (S)-2-Aminobutanoate + 2-Oxoglutarate <=> 2-Oxobutanoate + L-Glutamate (R10991, EC 2.6.1.42). Catalysed by branched-chain amino acid aminotransferase: TH61_01930, TH61_12575.
- (S)-3-Methyl-2-oxopentanoic acid => (S)-2-Methylbutanoyl-CoA. (S)-3-Methyl-2-oxopentanoic acid + CoA + NAD+ <=> (S)-2-Methylbutanoyl-CoA + CO2 + NADH + H+ (R03171, EC 1.2.1.25). Catalysed by dihydrolipoyl dehydrogenase: TH61_04510, TH61_05465, TH61_11930; 2-oxoisovalerate dehydrogenase E1 component: TH61_04670, TH61_15030.
- Oxaloacetate <=> L-Aspartate. L-Aspartate + 2-Oxoglutarate <=> Oxaloacetate + L-Glutamate (R00355, EC 2.6.1.1). Catalysed by aspartate aminotransferase: TH61_11810, TH61_14090.
- 4-Methyl-2-oxopentanoate <=> L-Leucine. L-Leucine + 2-Oxoglutarate <=> 4-Methyl-2-oxopentanoate + L-Glutamate (R01090, EC 2.6.1.42). Catalysed by branched-chain amino acid aminotransferase: TH61_01930, TH61_12575.
- 4-Methyl-2-oxopentanoate => 3-Methylbutanoyl-CoA. 4-Methyl-2-oxopentanoate + CoA + NAD+ <=> 3-Methylbutanoyl-CoA + CO2 + NADH + H+ (R01651, EC 1.2.1.25). Catalysed by dihydrolipoyl dehydrogenase: TH61_04510, TH61_05465, TH61_11930; 2-oxoisovalerate dehydrogenase E1 component: TH61_04670, TH61_15030.
- Links 2-Oxo-5-methylthiopentanoic acid and Homomethionine. 2-Oxo-5-methylthiopentanoic acid + L-Amino acid <=> Homomethionine + 2-Oxo acid (R08622, EC 2.6.1.-). Catalysed by branched-chain amino acid aminotransferase: TH61_01930, TH61_12575.
- Links 2-Oxo-6-methylthiohexanoic acid and Dihomomethionine. 2-Oxo-6-methylthiohexanoic acid + L-Amino acid <=> Dihomomethionine + 2-Oxo acid (R08626, EC 2.6.1.-). Catalysed by branched-chain amino acid aminotransferase: TH61_01930, TH61_12575.

The pathway described above: 2-Oxocarboxylic acid metabolism - Rufibacter sp. DG15C
KEGG pathway rud01210
Class: Pathway map

2-Oxocarboxylic acids, also called 2-oxo acids and alpha-keto acids, are the most elementary set of metabolites that includes pyruvate (2-oxopropanoate), 2-oxobutanoate, oxaloacetate (2-oxosuccinate) and 2-oxoglutarate. This diagram illustrates the architecture of chain extension and modification reaction modules for 2-oxocarboxylic acids. The chain extension module RM001 is a tricarboxylic pathway where acetyl-CoA derived carbon is used to extend the chain length by one. The chain modification modules RM002 (including RM032) and RM033, together with a reductive amination step (RC00006 or RC00036), generate basic and branched-chain amino acids, respectively. The modification module RM030 is used in the biosynthesis of glucosinolates, a class of plant secondary metabolites, for conversion to oxime followed by addition of thio-glucose moiety. Furthermore, the chain extension from 2-oxoadipate to 2-oxosuberate is followed by coenzyme B biosynthesis in methonogenic archaea.

## Modules complete in this genome
- Citrate cycle, first carbon oxidation, oxaloacetate => 2-oxoglutarate (M00010)
- Citrate cycle, second carbon oxidation, 2-oxoglutarate => oxaloacetate (M00011)
- Pyruvate oxidation, pyruvate => acetyl-CoA (M00307)
